Peptide metabolism in Escherichia coli KTE89
Subsystem of AGORA2 Escherichia coli KTE89, a genome-scale metabolic model of Escherichia coli KTE89, version 2.01. It holds 18 reactions and 10 genes.

1. Hydrolysis of L-alanyl-L-aspartate, EC 3.4.11.23
   L-alanyl-L-aspartate + H2O ⇌ L-alanine + L-aspartate  (cytosol)
   Genes: (WP_001018194.1 or A1W9_RS00170) or A1W9_RS01895 or A1W9_RS11915 or A1W9_RS19390 or A1W9_RS22895 or A1W9_RS19920 or (A1W9_RS11335 or WP_000133524.1) or (A1W9_RS01370 or A1W9_RS19920)
   MetaNetX MNXR63966

2. Hydrolysis of L-alanyl-L-glutamine, EC 3.4.11.23
   L-alanyl-L-glutamine + H2O ⇌ L-alanine + L-glutamine  (cytosol)
   Genes: (A1W9_RS00170 or WP_001018194.1) or A1W9_RS01895 or A1W9_RS11915 or A1W9_RS19390 or A1W9_RS22895 or A1W9_RS19920 or (WP_000133524.1 or A1W9_RS11335) or (A1W9_RS19920 or A1W9_RS01370)
   MetaNetX MNXR63967

3. Hydrolysis of L-alanyl-L-glutamate, EC 3.4.11.23
   L-alanyl-L-glutamate + H2O ⇌ L-alanine + L-glutamate  (cytosol)
   Genes: (A1W9_RS00170 or WP_001018194.1) or A1W9_RS01895 or A1W9_RS11915 or A1W9_RS19390 or A1W9_RS22895 or A1W9_RS19920 or (WP_000133524.1 or A1W9_RS11335) or (A1W9_RS19920 or A1W9_RS01370)
   MetaNetX MNXR46338

4. Hydrolysis of L-alanylglycine, EC 3.4.11.23
   L-alanylglycine + H2O ⇌ L-alanine + Glycine  (cytosol)
   Genes: (A1W9_RS00170 or WP_001018194.1) or A1W9_RS01895 or A1W9_RS11915 or A1W9_RS19390 or A1W9_RS22895 or A1W9_RS19920 or (A1W9_RS11335 or WP_000133524.1) or (A1W9_RS01370 or A1W9_RS19920)
   MetaNetX MNXR63968

5. Hydrolysis of L-alanyl-L-histidine, EC 3.4.11.23
   L-alanyl-L-histidine + H2O ⇌ L-alanine + L-histidine  (cytosol)
   Genes: (WP_001018194.1 or A1W9_RS00170) or A1W9_RS01895 or A1W9_RS11915 or A1W9_RS19390 or A1W9_RS22895 or A1W9_RS19920 or (WP_000133524.1 or A1W9_RS11335) or (A1W9_RS01370 or A1W9_RS19920)
   MetaNetX MNXR63969

6. Hydrolysis of L-alanyl-L-leucine, EC 3.4.11.23
   L-alanyl-L-leucine + H2O ⇌ L-alanine + L-leucine  (cytosol)
   Genes: (WP_001018194.1 or A1W9_RS00170) or A1W9_RS01895 or A1W9_RS11915 or A1W9_RS19390 or A1W9_RS22895 or A1W9_RS19920 or (WP_000133524.1 or A1W9_RS11335) or (A1W9_RS01370 or A1W9_RS19920)
   MetaNetX MNXR14387

7. Hydrolysis of L-alanyl-L-threonine, EC 3.4.11.23
   L-alanyl-L-threonine + H2O ⇌ L-alanine + L-threonine  (cytosol)
   Genes: (A1W9_RS00170 or WP_001018194.1) or A1W9_RS01895 or A1W9_RS11915 or A1W9_RS19390 or A1W9_RS22895 or A1W9_RS19920 or (WP_000133524.1 or A1W9_RS11335) or (A1W9_RS01370 or A1W9_RS19920)
   MetaNetX MNXR80879

8. Hydrolysis of L-methionyl-L-alanine, EC 3.4.11.23
   H2O + L-methionyl-L-alanine ⇌ L-alanine + L-methionine  (cytosol)
   Genes: (A1W9_RS00170 or WP_001018194.1) or A1W9_RS01895 or A1W9_RS11915 or A1W9_RS19390 or A1W9_RS22895 or A1W9_RS19920 or (A1W9_RS11335 or WP_000133524.1) or (A1W9_RS19920 or A1W9_RS01370)
   MetaNetX MNXR80876

9. Hydrolysis of Glycyl-L-methionine, EC 3.4.11.23
   Glycyl-L-methionine + H2O ⇌ Glycine + L-methionine  (cytosol)
   Genes: (A1W9_RS00170 or WP_001018194.1) or A1W9_RS01895 or A1W9_RS11915 or A1W9_RS19390 or A1W9_RS22895 or A1W9_RS19920 or (A1W9_RS11335 or WP_000133524.1) or (A1W9_RS19920 or A1W9_RS01370)
   MetaNetX MNXR63965

10. Hydrolysis of Glycyl-L-asparagine, EC 3.4.11.23
   Glycyl-L-asparagine + H2O ⇌ L-asparagine + Glycine  (cytosol)
   Genes: (WP_001018194.1 or A1W9_RS00170) or A1W9_RS01895 or A1W9_RS11915 or A1W9_RS19390 or A1W9_RS22895 or A1W9_RS19920 or (A1W9_RS11335 or WP_000133524.1) or (A1W9_RS01370 or A1W9_RS19920)
   MetaNetX MNXR63971

11. Hydrolysis of Glycyl-L-aspartate, EC 3.4.11.23
   Glycyl-L-aspartate + H2O ⇌ L-aspartate + Glycine  (cytosol)
   Genes: (WP_001018194.1 or A1W9_RS00170) or A1W9_RS01895 or A1W9_RS11915 or A1W9_RS19390 or A1W9_RS22895 or A1W9_RS19920 or (WP_000133524.1 or A1W9_RS11335) or (A1W9_RS19920 or A1W9_RS01370)
   MetaNetX MNXR63975

12. Hydrolysis of Glycyl-L-glutamine, EC 3.4.11.23
   Glycyl-L-glutamine + H2O ⇌ L-glutamine + Glycine  (cytosol)
   Genes: (A1W9_RS00170 or WP_001018194.1) or A1W9_RS01895 or A1W9_RS11915 or A1W9_RS19390 or A1W9_RS22895 or A1W9_RS19920 or (A1W9_RS11335 or WP_000133524.1) or (A1W9_RS19920 or A1W9_RS01370)
   MetaNetX MNXR63972

13. Hydrolysis of Glycyl-L-glutamate, EC 3.4.11.23
   Glycyl-L-glutamate + H2O ⇌ L-glutamate + Glycine  (cytosol)
   Genes: (A1W9_RS00170 or WP_001018194.1) or A1W9_RS01895 or A1W9_RS11915 or A1W9_RS19390 or A1W9_RS22895 or A1W9_RS19920 or (A1W9_RS11335 or WP_000133524.1) or (A1W9_RS19920 or A1W9_RS01370)
   MetaNetX MNXR63973

14. Hydrolysis of Glycylleucine, EC 3.4.11.2
   Glycylleucine + H2O ⇌ Glycine + L-leucine  (cytosol)
   Genes: (WP_001018194.1 or A1W9_RS00170) or A1W9_RS01895 or A1W9_RS11915 or A1W9_RS19390 or A1W9_RS22895 or A1W9_RS19920 or (A1W9_RS11335 or WP_000133524.1) or (A1W9_RS19920 or A1W9_RS01370)
   MetaNetX MNXR100349

15. Hydrolysis of Glycylphenylalanine, EC 3.4.11.2
   Glycylphenylalanine + H2O ⇌ Glycine + L-phenylalanine  (cytosol)
   Genes: (WP_001018194.1 or A1W9_RS00170) or A1W9_RS01895 or A1W9_RS11915 or A1W9_RS19390 or A1W9_RS22895 or A1W9_RS19920 or (WP_000133524.1 or A1W9_RS11335) or (A1W9_RS19920 or A1W9_RS01370)
   MetaNetX MNXR100357

16. Hydrolysis of Prolylglycine, EC 3.4.13.18
   Glycylproline + H2O ⇌ Glycine + L-proline  (cytosol)
   Genes: (WP_001018194.1 or A1W9_RS00170) or A1W9_RS01895 or A1W9_RS11915 or A1W9_RS19390 or A1W9_RS22895 or A1W9_RS19920 or (A1W9_RS11335 or WP_000133524.1) or (A1W9_RS01370 or A1W9_RS19920)
   MetaNetX MNXR100360

17. Hydrolysis of Glycyl-L-tyrosine, EC 3.4.11.23
   Glycyl-L-tyrosine + H2O ⇌ Glycine + L-tyrosine  (cytosol)
   Genes: (WP_001018194.1 or A1W9_RS00170) or A1W9_RS01895 or A1W9_RS11915 or A1W9_RS19390 or A1W9_RS22895 or A1W9_RS19920 or (WP_000133524.1 or A1W9_RS11335) or (A1W9_RS01370 or A1W9_RS19920)
   MetaNetX MNXR29607

18. Gly-Cys aminopeptidase
   Gly-Cys + H2O → L-cysteine + Glycine  (cytosol)
   Genes: (WP_001018194.1 or A1W9_RS00170) or A1W9_RS01895 or A1W9_RS11915 or A1W9_RS19390 or A1W9_RS22895 or A1W9_RS19920 or (A1W9_RS11335 or WP_000133524.1) or (A1W9_RS01370 or A1W9_RS19920)
   MetaNetX MNXR29604